AGORA2 Streptococcus mitis bv 2 str SK95: Xenobiotics metabolism
Organism: Streptococcus mitis bv 2 str SK95
24 reactions and 17 genes.

- Aldophosphamide + H+ + NADH <-> Alcophosphamide + NAD+ in the cytosol. alcophosphamide:NAD+ oxidoreductase, encoded by HMPREF9965_RS11780 or HMPREF9965_RS12035.
- H2O + NAD+ + o-Formylbenzoic acid <-> 2 H+ + NADH + Phthalate in the cytosol. 2-carboxybenzaldehyde dehydrogenase, encoded by WP_000542495.1 or HMPREF9965_RS08230.
- cis-3-Chloro-2-propene-1-ol + NAD+ <-> cis-3-Chloroallyl aldehyde + H+ + NADH in the cytosol. cis-3-Chloro-2-propene-1-ol:NAD+ oxidoreductase, encoded by HMPREF9965_RS11780 or HMPREF9965_RS12035.
- Cyclopropylmelamine + H2O + H+ <-> N-Cyclopropylammeline + Ammonium in the cytosol. Cyromazine hydrolase, encoded by HMPREF9965_RS09750.
- N-Cyclopropylammeline + H2O + H+ <-> N-Cyclopropylammelide + Ammonium in the cytosol. N-Cyclopropylammeline Hydrolase, encoded by HMPREF9965_RS09750.
- N-Cyclopropylammelide + H2O + H+ <-> Cyanuric acid + Cyclopropylamine in the cytosol. N-Cyclopropylammelide Hydrolase, encoded by HMPREF9965_RS09750.
- Dichloromethane + H2O <-> 2 Hydrochloric Acid + formaldehyde in the cytosol. Dichloromethane chloride-lyase (chloride-hydrolysing), encoded by WP_000681298.1 or HMPREF9965_RS09010.
- formaldehyde + Mycothiol + NAD+ <-> H+ + NADH + S-Formylmycothiol in the cytosol. formaldehyde:NAD+ oxidoreductase (mycothiol-formylating), encoded by HMPREF9965_RS08230 or WP_000542495.1.
- 5-Deoxy-5-fluorocytidine + H2O + H+ <-> 5-Deoxy-5-fluorouridine + Ammonium in the cytosol. 5-deoxy-5-fluorocytidine aminohydrolase, encoded by HMPREF9965_RS09650.
- 5-Fluorouracil + H+ + 5-Phospho-alpha-D-ribose 1-diphosphate <-> 5-Fluorouridine monophosphate + Diphosphate in the cytosol. 5-fluorouridine monophosphate:diphosphate phospho-alpha-D-ribosyl-transferase, encoded by WP_000220658.1 or WP_000995707.1 or HMPREF9965_RS10380.
- H2O + SN38 glucuronide <-> D-glucuronate + SN-38 in the cytosol. SN38 glucuronide glucuronosohydrolase, encoded by WP_000357564.1.
- Chloral Hydrate + H+ + NADH -> Trichloroethanol + H2O + NAD+ in the cytosol. Trichloroethanol:NAD+ Oxidoreductase (EC 1.1.1.1), encoded by HMPREF9965_RS12035 or HMPREF9965_RS11780.
- 2-Hydroxy-4-hydroxymethyl-benzaldehyde + H2O + NAD+ <-> 4-Hydroxymethylsalicylate + 2 H+ + NADH in the cytosol. 4-Hydroxymethylsalicylaldehyde: NAD+ Oxidoreductase, encoded by HMPREF9965_RS08230 or WP_000542495.1.
- 1-Hydroxy-2-naphthaldehyde + H2O + NAD+ <-> 1-Hydroxy-2-naphthoate + 2 H+ + NADH in the cytosol. 1-Hydroxy-2-naphthaldehyde: NAD+ Oxidoreductase, encoded by HMPREF9965_RS08230 or WP_000542495.1.
- 4-Hydroxy-5-phenyltetrahydro-1,3-oxazin-2-one + NAD+ <-> 5-Phenyl-1,3-oxazinane-2,4-dione + H+ + NADH in the cytosol. 4-hydroxy-5-phenyltetrahydro-1,3-oxazin-2-one:NAD+ oxidoreductase, encoded by HMPREF9965_RS12035 or HMPREF9965_RS11780.
- ATP + Deoxy-5-methylcytidylate <-> 5-Methyldeoxycytidine diphosphate + ADP in the cytosol. ATP:5-methyldeoxycytidine-5-phosphate phosphotransferase, encoded by WP_000002990.1.
- H2O + 2-Hydroxy-3-methylbenzaldehyde + NAD+ <-> 3-Methylsalicylate + 2 H+ + NADH in the cytosol. 3-Methylsalicylaldehyde: NAD+ Oxidoreductase, encoded by WP_000542495.1 or HMPREF9965_RS08230.
- 1-Naphthaldehyde + H2O + NAD+ <-> alpha-Naphthoic acid + 2 H+ + NADH in the cytosol. 1-Naphthaldehyde: NAD+ Oxidoreductase, encoded by HMPREF9965_RS08230 or WP_000542495.1.
- 2-Naphthaldehyde + H2O + NAD+ <-> beta-Naphthoic acid + 2 H+ + NADH in the cytosol. 2-Naphthaldehyde: NAD+ Oxidoreductase, encoded by HMPREF9965_RS08230 or WP_000542495.1.
- 2-Phenyl-1,3-propanediol monocarbamate + NAD+ <-> 3-Carbamoyl-2-phenylpropionaldehyde + H+ + NADH in the cytosol. 2-phenyl-1,3-propanediol monocarbamate:NAD+ oxidoreductase, encoded by HMPREF9965_RS12035 or HMPREF9965_RS11780.
- H2O + Triacetate lactone <-> Triacetate in the cytosol. Triacetolactone lactonohydrolase, encoded by HMPREF9965_RS06645.
- NAD+ + trans-3-Chloro-2-propene-1-ol <-> H+ + NADH + trans-3-Chloroallyl aldehyde in the cytosol. trans-3-Chloro-2-propene-1-ol:NAD+ oxidoreductase, encoded by HMPREF9965_RS12035 or HMPREF9965_RS11780.
- 6-Thioinosine 5-monophosphate + H2O + NAD+ <-> 6-Thioxanthine 5-monophosphate + H+ + NADH in the cytosol. 6-thioinosine 5-monophosphate:NAD+ oxidoreductase, encoded by WP_000073411.1.
- ATP + Viomycin <-> ADP + H+ + O-Phosphoviomycin in the cytosol. ATP:viomycin O-phosphotransferase, encoded by WP_000301974.1 or HMPREF9965_RS04080.

Genes: HMPREF9965_RS11780, HMPREF9965_RS12035, WP_000542495.1, HMPREF9965_RS08230, HMPREF9965_RS09750, WP_000681298.1, HMPREF9965_RS09010, HMPREF9965_RS09650, WP_000220658.1, WP_000995707.1, HMPREF9965_RS10380, WP_000357564.1, WP_000002990.1, HMPREF9965_RS06645, WP_000073411.1, WP_000301974.1, HMPREF9965_RS04080